One subsystem of iMK_draft06 (jdtibochab/sensitivityAnalysis), a genome-scale metabolic model of an organism or community that the file does not name: 6 reactions and 4 genes.
The model file names no subsystems; reactions are grouped by the subsystem or pathway that their identifiers have in BiGG, VMH, KEGG or MetaCyc, so a group may be only a fragment of its pathway.

1. Aldehyde dehydrogenase (heptanal)
   H2O + Heptanal + Nicotinamide adenine dinucleotide => 2 H+ + Heptanoate + Nicotinamide adenine dinucleotide - reduced  (cytosol)
   Genes: CylT008761-RA
   Note: Reaction included by getModelFromHomology

2. Aldehyde dehydrogenase  hexadecanal  NAD, EC 1.2.1.3, 1.2.1.48
   H2O + Hexadecanal C16H32O + Nicotinamide adenine dinucleotide => 2 H+ + Hexadecanoate (n-C16:0) + Nicotinamide adenine dinucleotide - reduced  (cytosol)
   Genes: CylT008761-RA
   Note: Reaction included by getModelFromHomology

3. Aldehyde dehydrogenase (trans-hexadec-2-enal)
   H2O + Hexadecenal + Nicotinamide adenine dinucleotide => (E)-hexadec-2-enoate + 2 H+ + Nicotinamide adenine dinucleotide - reduced  (cytosol)
   Genes: CylT008761-RA
   Note: Reaction included by getModelFromHomology

4. Acyl-CoA synthetase (16:1(2E))
   (E)-hexadec-2-enoate + ATP C10H12N5O13P3 + Coenzyme A => (E)-hexadec-2-enoyl-CoA + AMP C10H12N5O7P + Diphosphate  (cytosol)
   Genes: CylT017117-RA
   Note: Reaction included by getModelFromHomology

5. Carnitine acyltransferase (C16:1(2E))
   (E)-hexadec-2-enoyl-CoA + L-Carnitine => (2E)-hexadecenoyl-l-carnitine + Coenzyme A  (cytosol)
   Genes: CylT018184-RA or CylT026031-RA
   Note: Reaction included by getModelFromHomology

6. Carnitine acyltransferase (C7:0)
   Heptanoyl-COA + L-Carnitine => Coenzyme A + Heptanoyl-l-carnitine  (cytosol)
   Genes: CylT018184-RA or CylT026031-RA
   Note: Reaction included by getModelFromHomology

Genes: CylT008761-RA, CylT017117-RA, CylT018184-RA, CylT026031-RA

Subsystem: Aldehyde degradation